Cardiolipin Biosynthesis CL(i-13:0/14:0/15:0/a-25:0) (SMP0310446)

Organism: Mus musculus
Category: Metabolite Pathway / Metabolic

Description
Cardiolipin (CL) is an important component of the inner mitochondrial membrane where it constitutes about 20% of the total lipid composition. It is essential for the optimal function of numerous enzymes that are involved in mitochondrial energy metabolism (Wikipedia). Cardiolipin biosynthesis occurs mainly in the mitochondria, but there also exists an alternative synthesis route for CDP-diacylglycerol that takes place in the endoplasmic reticulum. This second route may supplement this pathway. All membrane-localized enzymes are coloured dark green in the image. First, dihydroxyacetone phosphate (or glycerone phosphate) from glycolysis is used by the cytosolic enzyme glycerol-3-phosphate dehydrogenase [NAD(+)] to synthesize sn-glycerol 3-phosphate. Second, the mitochondrial outer membrane enzyme glycerol-3-phosphate acyltransferase esterifies an acyl-group to the sn-1 position of sn-glycerol 3-phosphate to form 1-acyl-sn-glycerol 3-phosphate (lysophosphatidic acid or LPA). Third, the enzyme 1-acyl-sn-glycerol-3-phosphate acyltransferase converts LPA into phosphatidic acid (PA or 1,2-diacyl-sn-glycerol 3-phosphate) by esterifying an acyl-group to the sn-2 position of the glycerol backbone. PA is then transferred to the inner mitochondrial membrane to continue cardiolipin synthesis. Fourth, magnesium-dependent phosphatidate cytidylyltransferase catalyzes the conversion of PA into CDP-diacylglycerol. Fifth, CDP-diacylglycerol--glycerol-3-phosphate 3-phosphatidyltransferase synthesizes phosphatidylglycerophosphate (PGP). Sixth, phosphatidylglycerophosphatase and protein-tyrosine phosphatase dephosphorylates PGP to form phosphatidylglycerol (PG). Last, cardiolipin synthase catalyzes the synthesis of cardiolipin by transferring a phosphatidyl group from a second CDP-diacylglycerol to PG. It requires a divalent metal cation cofactor.

References
PMID 3027100, PMID 3755721, PMID 3015943, PMID 1721057, PMID 16682971, PMID 16141072